Biosynthesis of amino acids - Suttonella sp. R2A3
KEGG pathway sutr01230
Organism: Suttonella sp. R2A3 (Prokaryotes > Bacteria > other Gammaproteobacteria > Suttonella)
Projected from a reference pathway through KEGG orthologs, so not all of it need apply to this organism.
Class: Pathway map

Valine/isoleucine biosynthesis, pyruvate => valine / 2-oxobutanoate => isoleucine (module M00019, complete in this genome):
(1) Pyruvate => (S)-2-Acetolactate. (S)-2-Acetolactate + CO2 <=> 2 Pyruvate (R00226, EC 2.2.1.6). Catalysed by acetolactate synthase I/II/III large subunit: ilvB (L0B52_08810); acetolactate synthase I/III small subunit: ilvN (L0B52_08815).
(2) (S)-2-Acetolactate <=> 3-Hydroxy-3-methyl-2-oxobutanoic acid (R05071, EC 1.1.1.86). Catalysed by ketol-acid reductoisomerase: ilvC (L0B52_08820).
(3) 3-Hydroxy-3-methyl-2-oxobutanoic acid => (R)-2,3-Dihydroxy-3-methylbutanoate. (R)-2,3-Dihydroxy-3-methylbutanoate + NADP+ <=> 3-Hydroxy-3-methyl-2-oxobutanoic acid + NADPH + H+ (R04440, EC 1.1.1.86). Catalysed by ketol-acid reductoisomerase: ilvC.
- Alternative to steps 2-3: (S)-2-Acetolactate => (R)-2,3-Dihydroxy-3-methylbutanoate. (R)-2,3-Dihydroxy-3-methylbutanoate + NADP+ <=> (S)-2-Acetolactate + NADPH + H+ (R04439, EC 1.1.1.86). Catalysed by ketol-acid reductoisomerase: ilvC.
(4) (R)-2,3-Dihydroxy-3-methylbutanoate => 3-Methyl-2-oxobutanoic acid. (R)-2,3-Dihydroxy-3-methylbutanoate <=> 3-Methyl-2-oxobutanoic acid + H2O (R04441, EC 4.2.1.9). Catalysed by dihydroxy-acid dehydratase: ilvD (L0B52_04920).
(5) 3-Methyl-2-oxobutanoic acid <=> L-Valine. L-Valine + 2-Oxoglutarate <=> 3-Methyl-2-oxobutanoic acid + L-Glutamate (R01214, EC 2.6.1.42). Catalysed by branched-chain amino acid aminotransferase: ilvE (L0B52_04420).
(6) New starting compound: 2-Oxobutanoate => (S)-2-Aceto-2-hydroxybutanoate. Pyruvate + 2-Oxobutanoate <=> (S)-2-Aceto-2-hydroxybutanoate + CO2 (R08648, EC 2.2.1.6). Catalysed by acetolactate synthase I/II/III large subunit: ilvB; acetolactate synthase I/III small subunit: ilvN.
(7) (S)-2-Aceto-2-hydroxybutanoate <=> (R)-3-Hydroxy-3-methyl-2-oxopentanoate (R05069, EC 1.1.1.86). Catalysed by ketol-acid reductoisomerase: ilvC.
(8) (R)-3-Hydroxy-3-methyl-2-oxopentanoate => (R)-2,3-Dihydroxy-3-methylpentanoate. (R)-2,3-Dihydroxy-3-methylpentanoate + NADP+ <=> (R)-3-Hydroxy-3-methyl-2-oxopentanoate + NADPH + H+ (R05068, EC 1.1.1.86). Catalysed by ketol-acid reductoisomerase: ilvC.
(9) (R)-2,3-Dihydroxy-3-methylpentanoate => (S)-3-Methyl-2-oxopentanoic acid. (R)-2,3-Dihydroxy-3-methylpentanoate <=> (S)-3-Methyl-2-oxopentanoic acid + H2O (R05070, EC 4.2.1.9). Catalysed by dihydroxy-acid dehydratase: ilvD.
(10) (S)-3-Methyl-2-oxopentanoic acid <=> L-Isoleucine. L-Isoleucine + 2-Oxoglutarate <=> (S)-3-Methyl-2-oxopentanoic acid + L-Glutamate (R02199, EC 2.6.1.42). Catalysed by branched-chain amino acid aminotransferase: ilvE.

Lysine biosynthesis, succinyl-DAP pathway, aspartate => lysine (module M00016, complete in this genome):
(1) L-Aspartate => 4-Phospho-L-aspartate. ATP + L-Aspartate <=> ADP + 4-Phospho-L-aspartate (R00480, EC 2.7.2.4). Catalysed by aspartate kinase: L0B52_04515, L0B52_09290.
(2) 4-Phospho-L-aspartate => L-Aspartate 4-semialdehyde. L-Aspartate 4-semialdehyde + Orthophosphate + NADP+ <=> 4-Phospho-L-aspartate + NADPH + H+ (R02291, EC 1.2.1.11). Catalysed by aspartate-semialdehyde dehydrogenase: asd (L0B52_05325).
(3) L-Aspartate 4-semialdehyde => (2S,4S)-4-Hydroxy-2,3,4,5-tetrahydrodipicolinate. L-Aspartate 4-semialdehyde + Pyruvate <=> (2S,4S)-4-Hydroxy-2,3,4,5-tetrahydrodipicolinate + H2O (R10147, EC 4.3.3.7). Catalysed by 4-hydroxy-tetrahydrodipicolinate synthase: dapA (L0B52_06085).
(4) (2S,4S)-4-Hydroxy-2,3,4,5-tetrahydrodipicolinate => 2,3,4,5-Tetrahydrodipicolinate. 2,3,4,5-Tetrahydrodipicolinate + NAD+ + H2O <=> (2S,4S)-4-Hydroxy-2,3,4,5-tetrahydrodipicolinate + NADH + H+ (R04198, EC 1.17.1.8). Catalysed by 4-hydroxy-tetrahydrodipicolinate reductase: dapB (L0B52_02375). Alternatively: 2,3,4,5-Tetrahydrodipicolinate + NADP+ + H2O <=> (2S,4S)-4-Hydroxy-2,3,4,5-tetrahydrodipicolinate + NADPH + H+ (R04199, EC 1.17.1.8). Catalysed by 4-hydroxy-tetrahydrodipicolinate reductase: dapB.
(5) 2,3,4,5-Tetrahydrodipicolinate => N-Succinyl-2-L-amino-6-oxoheptanedioate. Succinyl-CoA + 2,3,4,5-Tetrahydrodipicolinate + H2O <=> CoA + N-Succinyl-2-L-amino-6-oxoheptanedioate (R04365, EC 2.3.1.117). Catalysed by 2,3,4,5-tetrahydropyridine-2,6-dicarboxylate N-succinyltransferase: dapD (L0B52_06685).
(6) N-Succinyl-2-L-amino-6-oxoheptanedioate => N-Succinyl-LL-2,6-diaminoheptanedioate. N-Succinyl-LL-2,6-diaminoheptanedioate + 2-Oxoglutarate <=> N-Succinyl-2-L-amino-6-oxoheptanedioate + L-Glutamate (R04475, EC 2.6.1.17). Catalysed by acetylornithine/N-succinyldiaminopimelate aminotransferase: L0B52_07925.
(7) N-Succinyl-LL-2,6-diaminoheptanedioate => LL-2,6-Diaminoheptanedioate. N-Succinyl-LL-2,6-diaminoheptanedioate + H2O <=> Succinate + LL-2,6-Diaminoheptanedioate (R02734, EC 3.5.1.18). Catalysed by succinyl-diaminopimelate desuccinylase: dapE (L0B52_01930).
(8) LL-2,6-Diaminoheptanedioate <=> meso-2,6-Diaminoheptanedioate (R02735, EC 5.1.1.7). Catalysed by diaminopimelate epimerase: dapF (L0B52_06780).
(9) meso-2,6-Diaminoheptanedioate => L-Lysine. meso-2,6-Diaminoheptanedioate <=> L-Lysine + CO2 (R00451, EC 4.1.1.20). Catalysed by diaminopimelate decarboxylase: lysA (L0B52_01215).

Shikimate pathway, phosphoenolpyruvate + erythrose-4P => chorismate (module M00022, complete in this genome):
(1) Phosphoenolpyruvate + D-Erythrose 4-phosphate => 2-Dehydro-3-deoxy-D-arabino-heptonate 7-phosphate. Phosphoenolpyruvate + D-Erythrose 4-phosphate + H2O <=> 2-Dehydro-3-deoxy-D-arabino-heptonate 7-phosphate + Orthophosphate (R01826, EC 2.5.1.54). Catalysed by 3-deoxy-7-phosphoheptulonate synthase: L0B52_01045, aroG (L0B52_04945).
(2) 2-Dehydro-3-deoxy-D-arabino-heptonate 7-phosphate => 3-Dehydroquinate. 2-Dehydro-3-deoxy-D-arabino-heptonate 7-phosphate <=> 3-Dehydroquinate + Orthophosphate (R03083, EC 4.2.3.4). Catalysed by 3-dehydroquinate synthase: aroB (L0B52_05725).
(3) 3-Dehydroquinate => 3-Dehydroshikimate. 3-Dehydroquinate <=> 3-Dehydroshikimate + H2O (R03084, EC 4.2.1.10). Catalysed by 3-dehydroquinate dehydratase II: aroQ (L0B52_07580).
(4) 3-Dehydroshikimate => Shikimate. Shikimate + NADP+ <=> 3-Dehydroshikimate + NADPH + H+ (R02413, EC 1.1.1.25). Catalysed by shikimate dehydrogenase: aroE (L0B52_05905).
(5) Shikimate => Shikimate 3-phosphate. ATP + Shikimate <=> ADP + Shikimate 3-phosphate (R02412, EC 2.7.1.71). Catalysed by shikimate kinase: L0B52_02935.
(6) Shikimate 3-phosphate => 5-O-(1-Carboxyvinyl)-3-phosphoshikimate. Phosphoenolpyruvate + Shikimate 3-phosphate <=> Orthophosphate + 5-O-(1-Carboxyvinyl)-3-phosphoshikimate (R03460, EC 2.5.1.19). Catalysed by 3-phosphoshikimate 1-carboxyvinyltransferase: aroA (L0B52_00325).
(7) 5-O-(1-Carboxyvinyl)-3-phosphoshikimate => Chorismate. 5-O-(1-Carboxyvinyl)-3-phosphoshikimate <=> Chorismate + Orthophosphate (R01714, EC 4.2.3.5). Catalysed by chorismate synthase: aroC (L0B52_03250).

Glycolysis, core module involving three-carbon compounds (module M00002, complete in this genome):
(1) Glycerone phosphate <=> D-Glyceraldehyde 3-phosphate. D-Glyceraldehyde 3-phosphate <=> Glycerone phosphate (R01015, EC 5.3.1.1). Catalysed by triosephosphate isomerase (TIM): tpiA (L0B52_07215).
(2) D-Glyceraldehyde 3-phosphate <=> 3-Phospho-D-glyceroyl phosphate. D-Glyceraldehyde 3-phosphate + Orthophosphate + NAD+ <=> 3-Phospho-D-glyceroyl phosphate + NADH + H+ (R01061, EC 1.2.1.12). Catalysed by glyceraldehyde 3-phosphate dehydrogenase (phosphorylating): gap (L0B52_03200).
(3) 3-Phospho-D-glyceroyl phosphate <=> 3-Phospho-D-glycerate. ATP + 3-Phospho-D-glycerate <=> ADP + 3-Phospho-D-glyceroyl phosphate (R01512, EC 2.7.2.3). Catalysed by phosphoglycerate kinase: L0B52_03195.
(4) 3-Phospho-D-glycerate <=> 2-Phospho-D-glycerate. 2-Phospho-D-glycerate <=> 3-Phospho-D-glycerate (R01518, EC 5.4.2.11). Catalysed by 2,3-bisphosphoglycerate-dependent phosphoglycerate mutase: gpmA (L0B52_08585).
(5) 2-Phospho-D-glycerate <=> Phosphoenolpyruvate. 2-Phospho-D-glycerate <=> Phosphoenolpyruvate + H2O (R00658, EC 4.2.1.11). Catalysed by enolase 1/2/3: eno (L0B52_03835).
(6) Phosphoenolpyruvate => Pyruvate. ATP + Pyruvate <=> ADP + Phosphoenolpyruvate (R00200, EC 2.7.1.40). Catalysed by pyruvate kinase: pyk (L0B52_06985).

Ornithine biosynthesis, glutamate => ornithine (module M00028, complete in this genome):
(1) L-Glutamate => N-Acetyl-L-glutamate. Acetyl-CoA + L-Glutamate <=> CoA + N-Acetyl-L-glutamate (R00259, EC 2.3.1.1). Catalysed by amino-acid N-acetyltransferase: argA (L0B52_08725).
(2) N-Acetyl-L-glutamate => N-Acetyl-L-glutamate 5-phosphate. ATP + N-Acetyl-L-glutamate <=> ADP + N-Acetyl-L-glutamate 5-phosphate (R02649, EC 2.7.2.8). Catalysed by acetylglutamate kinase: argB (L0B52_05115).
(3) N-Acetyl-L-glutamate 5-phosphate => N-Acetyl-L-glutamate 5-semialdehyde. N-Acetyl-L-glutamate 5-semialdehyde + Orthophosphate + NADP+ <=> N-Acetyl-L-glutamate 5-phosphate + NADPH + H+ (R03443, EC 1.2.1.38). Catalysed by N-acetyl-gamma-glutamyl-phosphate reductase: argC (L0B52_00065).
(4) N-Acetyl-L-glutamate 5-semialdehyde => N-Acetylornithine. N-Acetylornithine + 2-Oxoglutarate <=> N-Acetyl-L-glutamate 5-semialdehyde + L-Glutamate (R02283, EC 2.6.1.11). Catalysed by acetylornithine/N-succinyldiaminopimelate aminotransferase: L0B52_07925.
(5) N-Acetylornithine => L-Ornithine. N-Acetylornithine + H2O <=> Acetate + L-Ornithine (R00669, EC 3.5.1.16). Catalysed by acetylornithine deacetylase: argE (L0B52_00425).

Serine biosynthesis, glycerate-3P => serine (module M00020, complete in this genome):
(1) 3-Phospho-D-glycerate <=> 3-Phosphonooxypyruvate. 3-Phospho-D-glycerate + NAD+ <=> 3-Phosphonooxypyruvate + NADH + H+ (R01513, EC 1.1.1.95). Catalysed by D-3-phosphoglycerate dehydrogenase / 2-oxoglutarate reductase: serA (L0B52_00670).
(2) 3-Phosphonooxypyruvate <=> O-Phospho-L-serine. O-Phospho-L-serine + 2-Oxoglutarate <=> 3-Phosphonooxypyruvate + L-Glutamate (R04173, EC 2.6.1.52). Catalysed by phosphoserine aminotransferase: serC (L0B52_01970).
(3) O-Phospho-L-serine => L-Serine. O-Phospho-L-serine + H2O <=> L-Serine + Orthophosphate (R00582, EC 3.1.3.3). Catalysed by phosphoserine phosphatase: L0B52_03285.

Phenylalanine biosynthesis, chorismate => phenylpyruvate => phenylalanine (module M00024, complete in this genome):
(1) Chorismate <=> Prephenate (R01715, EC 5.4.99.5). Catalysed by chorismate mutase / prephenate dehydratase: pheA (L0B52_00315).
(2) Prephenate => Phenylpyruvate. Prephenate <=> Phenylpyruvate + H2O + CO2 (R01373, EC 4.2.1.51). Catalysed by chorismate mutase / prephenate dehydratase: pheA.
(3) Phenylpyruvate => L-Phenylalanine. L-Phenylalanine + 2-Oxoglutarate <=> Phenylpyruvate + L-Glutamate (R00694, EC 2.6.1.57). Catalysed by aromatic-amino-acid transaminase: L0B52_06075.

Tyrosine biosynthesis, chorismate => HPP => tyrosine (module M00025, complete in this genome):
(1) Chorismate => Prephenate. Reaction R01715 (pheA), as in step 1 of module M00024.
(2) Prephenate => 3-(4-Hydroxyphenyl)pyruvate. Prephenate + NAD+ <=> 3-(4-Hydroxyphenyl)pyruvate + CO2 + NADH + H+ (R01728, EC 1.3.1.12). Catalysed by prephenate dehydrogenase: L0B52_00320.
(3) 3-(4-Hydroxyphenyl)pyruvate => L-Tyrosine. L-Tyrosine + 2-Oxoglutarate <=> 3-(4-Hydroxyphenyl)pyruvate + L-Glutamate (R00734, EC 2.6.1.57). Catalysed by aromatic-amino-acid transaminase: L0B52_06075.

Citrate cycle, first carbon oxidation, oxaloacetate => 2-oxoglutarate (module M00010, complete in this genome):
(1) Oxaloacetate + Acetyl-CoA => Citrate. Citrate + CoA <=> Acetyl-CoA + H2O + Oxaloacetate (R00351, EC 2.3.3.1, 2.3.3.5). Catalysed by citrate synthase: L0B52_02905; 2-methylcitrate synthase: prpC (L0B52_05425).
(2) Citrate => Isocitrate. Citrate <=> cis-Aconitate + H2O (R01325, EC 4.2.1.3). Catalysed by aconitate hydratase: acnA (L0B52_07615). Then: Isocitrate <=> cis-Aconitate + H2O (R01900, EC 4.2.1.3). Catalysed by aconitate hydratase: acnA. Alternatively: Citrate <=> Isocitrate (R01324, EC 4.2.1.3). Catalysed by aconitate hydratase: acnA.
(3) Isocitrate => 2-Oxoglutarate. Isocitrate + NADP+ <=> Oxalosuccinate + NADPH + H+ (R01899, EC 1.1.1.42). Catalysed by isocitrate dehydrogenase: icd (L0B52_09220). Then: Oxalosuccinate <=> 2-Oxoglutarate + CO2 (R00268, EC 1.1.1.42). Catalysed by isocitrate dehydrogenase: icd. Alternatively: Isocitrate + NADP+ <=> 2-Oxoglutarate + CO2 + NADPH + H+ (R00267, EC 1.1.1.42). Catalysed by isocitrate dehydrogenase: icd.

Proline biosynthesis, glutamate => proline (module M00015, complete in this genome):
(1) L-Glutamate => L-Glutamyl 5-phosphate. ATP + L-Glutamate <=> ADP + L-Glutamyl 5-phosphate (R00239, EC 2.7.2.11). Catalysed by glutamate 5-kinase: proB (L0B52_08420).
(2) L-Glutamyl 5-phosphate => L-Glutamate 5-semialdehyde. L-Glutamate 5-semialdehyde + Orthophosphate + NADP+ <=> L-Glutamyl 5-phosphate + NADPH + H+ (R03313, EC 1.2.1.41). Catalysed by glutamate-5-semialdehyde dehydrogenase: L0B52_05860.
(3) L-Glutamate 5-semialdehyde => (S)-1-Pyrroline-5-carboxylate. L-Glutamate 5-semialdehyde <=> (S)-1-Pyrroline-5-carboxylate + H2O (R03314). Non-enzymatic.
(4) (S)-1-Pyrroline-5-carboxylate => L-Proline. L-Proline + NADP+ <=> (S)-1-Pyrroline-5-carboxylate + NADPH + H+ (R01251, EC 1.5.1.2). Catalysed by pyrroline-5-carboxylate reductase: proC (L0B52_02510).

Arginine biosynthesis, ornithine => arginine (module M00844, complete in this genome):
(1) Carbamoyl phosphate + L-Ornithine => L-Citrulline. Carbamoyl phosphate + L-Ornithine <=> Orthophosphate + L-Citrulline (R01398, EC 2.1.3.3). Catalysed by ornithine carbamoyltransferase: argF (L0B52_05050).
(2) L-Citrulline + L-Aspartate => N-(L-Arginino)succinate. ATP + L-Citrulline + L-Aspartate <=> AMP + Diphosphate + N-(L-Arginino)succinate (R01954, EC 6.3.4.5). Catalysed by argininosuccinate synthase: L0B52_05745.
(3) N-(L-Arginino)succinate => L-Arginine + Fumarate. N-(L-Arginino)succinate <=> Fumarate + L-Arginine (R01086, EC 4.3.2.1). Catalysed by argininosuccinate lyase: argH (L0B52_00750).

Cysteine biosynthesis, serine => cysteine (module M00021, complete in this genome):
(1) L-Serine => O-Acetyl-L-serine. L-Serine + Acetyl-CoA <=> O-Acetyl-L-serine + CoA (R00586, EC 2.3.1.30). Catalysed by serine O-acetyltransferase: cysE (L0B52_03770).
(2) O-Acetyl-L-serine + Hydrogen sulfide => L-Cysteine. O-Acetyl-L-serine + Hydrogen sulfide <=> L-Cysteine + Acetate (R00897, EC 2.5.1.47). Catalysed by cysteine synthase: cysK (L0B52_07000).

Methionine biosynthesis, aspartate => homoserine => methionine (module M00017, partly present):
(1) L-Aspartate => 4-Phospho-L-aspartate. Reaction R00480 (L0B52_04515, L0B52_09290), as in step 1 of module M00016.
(2) 4-Phospho-L-aspartate => L-Aspartate 4-semialdehyde. Reaction R02291 (asd), as in step 2 of module M00016.
(3) L-Aspartate 4-semialdehyde => L-Homoserine. L-Homoserine + NAD+ <=> L-Aspartate 4-semialdehyde + NADH + H+ (R01773, EC 1.1.1.3). Catalysed by homoserine dehydrogenase: L0B52_04630. Alternatively: L-Homoserine + NADP+ <=> L-Aspartate 4-semialdehyde + NADPH + H+ (R01775, EC 1.1.1.3). Catalysed by homoserine dehydrogenase: L0B52_04630.
(4) L-Homoserine => O-Succinyl-L-homoserine. Succinyl-CoA + L-Homoserine <=> CoA + O-Succinyl-L-homoserine (R01777, EC 2.3.1.46). Catalysed by homoserine O-succinyltransferase/O-acetyltransferase: L0B52_02605.
(5) O-Succinyl-L-homoserine => L-Cystathionine. Reaction R03260. No gene is listed for this step.
(6) From the product of step 3: L-Homoserine => O-Phospho-L-homoserine. Reaction R01771. No gene is listed for this step.
(7) O-Phospho-L-homoserine => L-Cystathionine. Reaction R13363. No gene is listed for this step.
(8) L-Cystathionine => L-Homocysteine. L-Cystathionine + H2O <=> L-Homocysteine + Ammonia + Pyruvate (R01286, EC 4.4.1.13). Catalysed by cysteine-S-conjugate beta-lyase: L0B52_01560.
(9) L-Homocysteine => L-Methionine. 5-Methyltetrahydropteroyltri-L-glutamate + L-Homocysteine <=> Tetrahydropteroyltri-L-glutamate + L-Methionine (R04405, EC 2.1.1.14). Catalysed by 5-methyltetrahydropteroyltriglutamate--homocysteine methyltransferase: metE (L0B52_05940).

Tryptophan biosynthesis, chorismate => tryptophan (module M00023, partly present):
(1) Chorismate => Anthranilate. Chorismate + Ammonia <=> Anthranilate + Pyruvate + H2O (R00985, EC 4.1.3.27). Catalysed by anthranilate synthase component I: L0B52_03415. Alternatively: Chorismate + L-Glutamine <=> Anthranilate + Pyruvate + L-Glutamate (R00986, EC 4.1.3.27). Catalysed by anthranilate synthase component I: L0B52_03415.
(2) Anthranilate => N-(5-Phospho-D-ribosyl)anthranilate. N-(5-Phospho-D-ribosyl)anthranilate + Diphosphate <=> Anthranilate + 5-Phospho-alpha-D-ribose 1-diphosphate (R01073, EC 2.4.2.18). Catalysed by anthranilate phosphoribosyltransferase: trpD (L0B52_08640).
(3) N-(5-Phospho-D-ribosyl)anthranilate <=> 1-(2-Carboxyphenylamino)-1-deoxy-D-ribulose 5-phosphate (R03509, EC 5.3.1.24). Catalysed by phosphoribosylanthranilate isomerase: L0B52_09455.
(4) 1-(2-Carboxyphenylamino)-1-deoxy-D-ribulose 5-phosphate => Indoleglycerol phosphate. 1-(2-Carboxyphenylamino)-1-deoxy-D-ribulose 5-phosphate <=> Indoleglycerol phosphate + CO2 + H2O (R03508, EC 4.1.1.48). Catalysed by indole-3-glycerol phosphate synthase: trpC (L0B52_08645).
(5) Indoleglycerol phosphate => L-Tryptophan. L-Serine + Indoleglycerol phosphate <=> L-Tryptophan + D-Glyceraldehyde 3-phosphate + H2O (R02722, EC 4.2.1.20). Catalysed by tryptophan synthase alpha chain: trpA (L0B52_00900); tryptophan synthase beta chain: trpB (L0B52_00895), trpB (L0B52_08535).

Histidine biosynthesis, PRPP => histidine (module M00026, partly present):
(1) 5-Phospho-alpha-D-ribose 1-diphosphate => 1-(5-Phospho-D-ribosyl)-ATP. 1-(5-Phospho-D-ribosyl)-ATP + Diphosphate <=> ATP + 5-Phospho-alpha-D-ribose 1-diphosphate (R01071, EC 2.4.2.17). Catalysed by ATP phosphoribosyltransferase: hisG (L0B52_09580); ATP phosphoribosyltransferase regulatory subunit: L0B52_01800.
(2) 1-(5-Phospho-D-ribosyl)-ATP => Phosphoribosyl-AMP. 1-(5-Phospho-D-ribosyl)-ATP + H2O <=> Phosphoribosyl-AMP + Diphosphate (R04035, EC 3.6.1.31). Catalysed by phosphoribosyl-ATP pyrophosphohydrolase: L0B52_06530.
(3) Phosphoribosyl-AMP => 5-(5-Phospho-D-ribosylaminoformimino)-1-(5-phosphoribosyl)-imidazole-4-carboxamide. Phosphoribosyl-AMP + H2O <=> 5-(5-Phospho-D-ribosylaminoformimino)-1-(5-phosphoribosyl)-imidazole-4-carboxamide (R04037, EC 3.5.4.19). Catalysed by phosphoribosyl-AMP cyclohydrolase: hisI (L0B52_06525).
(4) 5-(5-Phospho-D-ribosylaminoformimino)-1-(5-phosphoribosyl)-imidazole-4-carboxamide <=> N-(5'-Phospho-D-1'-ribulosylformimino)-5-amino-1-(5''-phospho-D-ribosyl)-4-imidazolecarboxamide (R04640, EC 5.3.1.16). Catalysed by phosphoribosylformimino-5-aminoimidazole carboxamide ribotide isomerase: hisA (L0B52_01325).
(5) N-(5'-Phospho-D-1'-ribulosylformimino)-5-amino-1-(5''-phospho-D-ribosyl)-4-imidazolecarboxamide => D-erythro-1-(Imidazol-4-yl)glycerol 3-phosphate. N-(5'-Phospho-D-1'-ribulosylformimino)-5-amino-1-(5''-phospho-D-ribosyl)-4-imidazolecarboxamide + L-Glutamine <=> D-erythro-1-(Imidazol-4-yl)glycerol 3-phosphate + 1-(5'-Phosphoribosyl)-5-amino-4-imidazolecarboxamide + L-Glutamate (R04558, EC 4.3.2.10). Catalysed by imidazole glycerol-phosphate synthase subunit HisF: hisF (L0B52_00105); imidazole glycerol-phosphate synthase subunit HisH: hisH (L0B52_01340).
(6) D-erythro-1-(Imidazol-4-yl)glycerol 3-phosphate => 3-(Imidazol-4-yl)-2-oxopropyl phosphate. D-erythro-1-(Imidazol-4-yl)glycerol 3-phosphate <=> 3-(Imidazol-4-yl)-2-oxopropyl phosphate + H2O (R03457, EC 4.2.1.19). Catalysed by imidazoleglycerol-phosphate dehydratase: hisB (L0B52_01345).
(7) 3-(Imidazol-4-yl)-2-oxopropyl phosphate => L-Histidinol phosphate. Reaction R03243. No gene is listed for this step.
(8) L-Histidinol phosphate => L-Histidinol. Reaction R03013. No gene is listed for this step.
(9) L-Histidinol => L-Histidinal. L-Histidinol + NAD+ <=> L-Histidinal + NADH + H+ (R03012, EC 1.1.1.23). Catalysed by histidinol dehydrogenase: hisD (L0B52_00010).
(10) L-Histidinal => L-Histidine. L-Histidinal + H2O + NAD+ <=> L-Histidine + NADH + H+ (R01163, EC 1.1.1.23). Catalysed by histidinol dehydrogenase: hisD.

Pentose phosphate pathway, non-oxidative phase, fructose-6P => ribose-5P (module M00007, partly present):
(1) D-Fructose 6-phosphate + D-Glyceraldehyde 3-phosphate <=> D-Erythrose 4-phosphate + D-Xylulose 5-phosphate (R01067, EC 2.2.1.1). Catalysed by transketolase: tkt (L0B52_03205).
(2) D-Erythrose 4-phosphate + D-Fructose 6-phosphate <=> Sedoheptulose 7-phosphate + D-Glyceraldehyde 3-phosphate. Reaction R08575. No gene is listed for this step.
(3) Sedoheptulose 7-phosphate + D-Glyceraldehyde 3-phosphate <=> D-Ribose 5-phosphate + D-Xylulose 5-phosphate (R01641, EC 2.2.1.1). Catalysed by transketolase: tkt.
(4) D-Xylulose 5-phosphate <=> D-Ribulose 5-phosphate. D-Ribulose 5-phosphate <=> D-Xylulose 5-phosphate (R01529, EC 5.1.3.1). Catalysed by ribulose-phosphate 3-epimerase: rpe (L0B52_03040).
(5) D-Ribulose 5-phosphate <=> D-Ribose 5-phosphate. D-Ribose 5-phosphate <=> D-Ribulose 5-phosphate (R01056, EC 5.3.1.6). Catalysed by ribose 5-phosphate isomerase A: rpiA (L0B52_01460).

Isoleucine biosynthesis, pyruvate => 2-oxobutanoate (module M00535, partly present):
(1) Pyruvate => (R)-2-Methylmalate. Reaction R07399. No gene is listed for this step.
(2) (R)-2-Methylmalate => 2-Methylmaleate. (R)-2-Methylmalate <=> 2-Methylmaleate + H2O (R03896, EC 4.2.1.35). Catalysed by 3-isopropylmalate/(R)-2-methylmalate dehydratase large subunit: leuC (L0B52_01220); 3-isopropylmalate/(R)-2-methylmalate dehydratase small subunit: leuD (L0B52_01225).
(3) 2-Methylmaleate => D-erythro-3-Methylmalate. 2-Methylmaleate + H2O <=> D-erythro-3-Methylmalate (R03898, EC 4.2.1.35). Catalysed by 3-isopropylmalate/(R)-2-methylmalate dehydratase large subunit: leuC; 3-isopropylmalate/(R)-2-methylmalate dehydratase small subunit: leuD.
(4) D-erythro-3-Methylmalate => 2-Oxobutanoate. 2-Oxobutanoate + CO2 + NADH + H+ <=> D-erythro-3-Methylmalate + NAD+ (R00994, EC 1.1.1.85). Catalysed by 3-isopropylmalate dehydrogenase: leuB (L0B52_01230).

Cysteine biosynthesis, methionine => cysteine (module M00609, partly present):
(1) L-Methionine => S-Adenosyl-L-methionine. Orthophosphate + Diphosphate + S-Adenosyl-L-methionine <=> ATP + L-Methionine + H2O (R00177, EC 2.5.1.6). Catalysed by S-adenosylmethionine synthetase: metK (L0B52_08755).
(2) S-Adenosyl-L-methionine => S-Adenosyl-L-homocysteine. Reaction R10404. No gene is listed for this step.
(3) S-Adenosyl-L-homocysteine => S-Ribosyl-L-homocysteine. S-Adenosyl-L-homocysteine + H2O <=> S-Ribosyl-L-homocysteine + Adenine (R00194, EC 3.2.2.9). Catalysed by adenosylhomocysteine nucleosidase: L0B52_06650.
(4) S-Ribosyl-L-homocysteine => L-Homocysteine. S-Ribosyl-L-homocysteine <=> (S)-4,5-Dihydroxypentane-2,3-dione + L-Homocysteine (R01291, EC 4.4.1.21). Catalysed by S-ribosylhomocysteine lyase: L0B52_06655.
(5) L-Homocysteine => L-Cystathionine. Reaction R10305. No gene is listed for this step.
(6) L-Cystathionine => L-Cysteine. Reaction R01001. No gene is listed for this step.

Further reactions:
- N-Acetyl-L-citrulline => L-Citrulline. N-Acetyl-L-citrulline + H2O <=> Acetate + L-Citrulline (R09107, EC 3.5.1.16). Catalysed by acetylornithine deacetylase: argE.
- L-Threonine => 2-Oxobutanoate. L-Threonine <=> 2-Oxobutanoate + Ammonia (R00996, EC 4.3.1.19). Catalysed by threonine dehydratase: ilvA (L0B52_01455).
- O-Phospho-L-homoserine => L-Threonine. O-Phospho-L-homoserine + H2O <=> L-Threonine + Orthophosphate (R01466, EC 4.2.3.1). Catalysed by threonine synthase: thrC (L0B52_04685).
- D-Fructose 1,6-bisphosphate <=> D-Glyceraldehyde 3-phosphate. D-Fructose 1,6-bisphosphate <=> Glycerone phosphate + D-Glyceraldehyde 3-phosphate (R01068, EC 4.1.2.13). Catalysed by fructose-bisphosphate aldolase, class I: L0B52_02335.
- Prephenate => L-Arogenate. Oxaloacetate + L-Arogenate <=> L-Aspartate + Prephenate (R01731, EC 2.6.1.57). Catalysed by aromatic-amino-acid transaminase: L0B52_06075.
- L-Arogenate => L-Phenylalanine. L-Arogenate <=> L-Phenylalanine + H2O + CO2 (R00691, EC 4.2.1.51). Catalysed by chorismate mutase / prephenate dehydratase: pheA.
- D-Ribose 5-phosphate => 5-Phospho-alpha-D-ribose 1-diphosphate. ATP + D-Ribose 5-phosphate <=> AMP + 5-Phospho-alpha-D-ribose 1-diphosphate (R01049, EC 2.7.6.1). Catalysed by ribose-phosphate pyrophosphokinase: L0B52_06240.
- L-Aspartate 4-semialdehyde => L-2,4-Diaminobutanoate. L-Glutamate + L-Aspartate 4-semialdehyde <=> 2-Oxoglutarate + L-2,4-Diaminobutanoate (R06977, EC 2.6.1.76). Catalysed by diaminobutyrate-2-oxoglutarate transaminase: ectB (L0B52_05350), ectB (L0B52_09275).
- 3-Methyl-2-oxobutanoic acid => alpha-Isopropylmalate. alpha-Isopropylmalate + CoA <=> Acetyl-CoA + 3-Methyl-2-oxobutanoic acid + H2O (R01213, EC 2.3.3.13). Catalysed by 2-isopropylmalate synthase: leuA (L0B52_03625).
- alpha-Isopropylmalate => (2R,3S)-3-Isopropylmalate. (2R,3S)-3-Isopropylmalate <=> alpha-Isopropylmalate (R10170, EC 4.2.1.33). Catalysed by 3-isopropylmalate/(R)-2-methylmalate dehydratase large subunit: leuC; 3-isopropylmalate/(R)-2-methylmalate dehydratase small subunit: leuD.
- (2R,3S)-3-Isopropylmalate => 4-Methyl-2-oxopentanoate. (2R,3S)-3-Isopropylmalate + NAD+ <=> 4-Methyl-2-oxopentanoate + CO2 + NADH + H+ (R10052, EC 1.1.1.85). Catalysed by 3-isopropylmalate dehydrogenase: leuB.
- L-Glutamate => L-Glutamine. ATP + L-Glutamate + Ammonia <=> ADP + Orthophosphate + L-Glutamine (R00253, EC 6.3.1.2). Catalysed by glutamine synthetase: glnA (L0B52_08975).
- L-Glutamine => L-Glutamate. 2 L-Glutamate + NADP+ <=> L-Glutamine + 2-Oxoglutarate + NADPH + H+ (R00114, EC 1.4.1.13). Catalysed by glutamate synthase (NADPH) large chain: L0B52_02985.
- Glycine <=> L-Serine. 5,10-Methylenetetrahydrofolate + Glycine + H2O <=> Tetrahydrofolate + L-Serine (R00945, EC 2.1.2.1). Catalysed by glycine hydroxymethyltransferase: L0B52_04310.
- L-Serine => Pyruvate. L-Serine <=> Pyruvate + Ammonia (R00220, EC 4.3.1.17, 4.3.1.19). Catalysed by L-serine dehydratase: L0B52_08320; threonine dehydratase: ilvA.
- 2-Oxoglutarate <=> L-Glutamate. L-Alanine + 2-Oxoglutarate <=> Pyruvate + L-Glutamate (R00258, EC 2.6.1.2). Catalysed by alanine-synthesizing transaminase: L0B52_09010.
- (S)-1-Pyrroline-5-carboxylate => L-Proline. L-Proline + NAD+ <=> (S)-1-Pyrroline-5-carboxylate + NADH + H+ (R01248, EC 1.5.1.2). Catalysed by pyrroline-5-carboxylate reductase: proC.
- O-Phospho-L-serine => L-Cysteine. O-Phospho-L-serine + Hydrogen sulfide <=> L-Cysteine + Orthophosphate (R07274, EC 2.5.1.47). Catalysed by cysteine synthase: cysK.
- L-Histidinol => L-Histidine. L-Histidinol + 2 NAD+ + H2O <=> L-Histidine + 2 NADH + 2 H+ (R01158, EC 1.1.1.23). Catalysed by histidinol dehydrogenase: hisD.
- L-Leucine <=> 4-Methyl-2-oxopentanoate. L-Leucine + 2-Oxoglutarate <=> 4-Methyl-2-oxopentanoate + L-Glutamate (R01090, EC 2.6.1.42). Catalysed by branched-chain amino acid aminotransferase: ilvE.

Modules complete in this genome:
- Valine/isoleucine biosynthesis, pyruvate => valine / 2-oxobutanoate => isoleucine (M00019)
- Serine biosynthesis, glycerate-3P => serine (M00020)
- Cysteine biosynthesis, serine => cysteine (M00021)
- Shikimate pathway, phosphoenolpyruvate + erythrose-4P => chorismate (M00022)
- Phenylalanine biosynthesis, chorismate => phenylpyruvate => phenylalanine (M00024)
- Tyrosine biosynthesis, chorismate => HPP => tyrosine (M00025)
- Ornithine biosynthesis, glutamate => ornithine (M00028)
- Ectoine biosynthesis, aspartate => ectoine (M00033)
- Citrate cycle, first carbon oxidation, oxaloacetate => 2-oxoglutarate (M00010)
- Glycolysis, core module involving three-carbon compounds (M00002)
- PRPP biosynthesis, ribose-5P => PRPP (M00005)
- Proline biosynthesis, glutamate => proline (M00015)
- Lysine biosynthesis, succinyl-DAP pathway, aspartate => lysine (M00016)
- Isoleucine biosynthesis, threonine => 2-oxobutanoate => isoleucine (M00570)
- Leucine biosynthesis, 2-oxoisovalerate => 2-oxoisocaproate (M00432)
- Arginine biosynthesis, ornithine => arginine (M00844)
